A KEGG organism pathway
Organism: Bacillus thuringiensis HD-789 (Prokaryotes > Bacteria > Bacilli > Bacillus)
The steps and any description are KEGG's general ones. This genome's genes are matched to them by orthology.

## Reactions
UDP-alpha-D-galactose <=> UDP-glucose. UDP-glucose <=> UDP-alpha-D-galactose (R00291, EC 5.1.3.2). Catalysed by UDP-glucose 4-epimerase: BTF1_25745, BTF1_09715, BTF1_24710, BTF1_00250, BTF1_14885.
D-Tagatose 6-phosphate <=> D-Tagatose 1,6-bisphosphate. D-Tagatose 6-phosphate + ATP <=> D-Tagatose 1,6-bisphosphate + ADP (R03236, EC 2.7.1.11). Catalysed by 6-phosphofructokinase 1: BTF1_21540.
D-Tagatose 6-phosphate <=> D-Tagatose 1,6-bisphosphate. CTP + D-Tagatose 6-phosphate <=> CDP + D-Tagatose 1,6-bisphosphate (R03237, EC 2.7.1.11). Catalysed by 6-phosphofructokinase 1: BTF1_21540.
D-Tagatose 6-phosphate <=> D-Tagatose 1,6-bisphosphate. UTP + D-Tagatose 6-phosphate <=> UDP + D-Tagatose 1,6-bisphosphate (R03238, EC 2.7.1.11). Catalysed by 6-phosphofructokinase 1: BTF1_21540.
D-Tagatose 6-phosphate <=> D-Tagatose 1,6-bisphosphate. ITP + D-Tagatose 6-phosphate <=> IDP + D-Tagatose 1,6-bisphosphate (R03239, EC 2.7.1.11). Catalysed by 6-phosphofructokinase 1: BTF1_21540.
alpha-D-Glucose <=> alpha-D-Glucose 6-phosphate. ATP + alpha-D-Glucose <=> ADP + alpha-D-Glucose 6-phosphate (R01786, EC 2.7.1.2). Catalysed by glucokinase: BTF1_19690.
Sucrose => D-Glucose + D-Fructose. Sucrose + H2O <=> D-Fructose + D-Glucose (R00801, EC 3.2.1.10, 3.2.1.20). Catalysed by oligo-1,6-glucosidase: BTF1_18380; alpha-glucosidase: BTF1_27975.
D-Glucose 1-phosphate <=> UDP-glucose. UTP + D-Glucose 1-phosphate <=> Diphosphate + UDP-glucose (R00289, EC 2.7.7.9). Catalysed by UTP--glucose-1-phosphate uridylyltransferase: BTF1_23120, BTF1_24745.
D-Glucose 1-phosphate <=> alpha-D-Glucose 6-phosphate (R00959, EC 5.4.2.2). Catalysed by phosphoglucomutase: BTF1_23125.

Name of this pathway: Galactose metabolism - Bacillus thuringiensis HD-789
KEGG pathway btn00052
Class: Metabolism > Carbohydrate metabolism
